Nitrogen metabolism in Acidaminococcus intestini
Subsystem of Acidaminococcus sp. D21 (cgj-tang/MAMBO_MCMC_run), a genome-scale metabolic model of Acidaminococcus intestini. It holds 3 reactions and 2 genes.
The model file names no subsystems; reactions are grouped by the subsystem or pathway that their identifiers have in BiGG, VMH, KEGG or MetaCyc, so a group may be only a fragment of its pathway.

reaction | equation | compartment | EC | gene rule | PMID
allophanate hydrolase | Allophanate + Water + 3 proton => 2 carbon dioxide + 2 Ammonium | cytosol | 3.5.1.54 | 0000000.0.peg.1651 [g63] and 0000000.0.peg.1652 [g64] | -
carbamate hydro-lyase | Carbamate + 2 proton <=> carbon dioxide + Ammonium | cytosol | 4.2.1.104 | - | -
carboxylic acid dissociation | carbon dioxide + Water <=> proton + Bicarbonate | cytosol | 4.2.1.1 | - | -

Genes: 0000000.0.peg.1651, 0000000.0.peg.1652